Path2Models BMID000000140247: Limonene and pinene degradation
Organism: Pseudomonas aeruginosa (strain UCBPP-PA14)
5 reactions and 10 genes.
The model assigns no subsystems; reactions are grouped by the KEGG pathway of their KEGG reaction, so a group may be only a fragment of its pathway. Arrows are two-way because the pipeline did not curate directions.

reaction | equation | compartment | EC | gene rule | PMID
alpha-Pinene dehydrogenase | H2O + Myrtenol + an oxidized electron acceptor <=> AH2 + dioxygen + alpha-pinene | intracellular | 1.14.-.- | PA14_20970 | -
alpha-Pinene monooxygenase | H2O + pinocarveol <=> 2 H(+) + dioxygen + alpha-pinene + 2 e(-) | intracellular | 1.14.-.- | PA14_20970 | -
Aldehyde:NAD+ oxidoreductase | H2O + perillyl aldehyde + NAD(+) <=> 2 H(+) + NADH(2-) + perillate | intracellular | 1.2.1.3 | PA14_11810 or PA14_38840 or PA14_51050 or PA14_64740 | -
trans-2-Methyl-5-isopropylhexa-2,5-dienoyl-CoA hydro-lyase | 3-Hydroxy-2,6-dimethyl-5-methylene-heptanoyl-CoA <=> trans-2-Methyl-5-isopropylhexa-2,5-dienoyl-CoA + H2O | intracellular | 4.2.1.17 | PA14_19740 or PA14_25080 or PA14_40980 or PA14_41950 or PA14_42080 | -
cis-2-Methyl-5-isopropylhexa-2,5-dienoyl-CoA hydro-lyase | 3-Hydroxy-2,6-dimethyl-5-methylene-heptanoyl-CoA <=> cis-2-Methyl-5-isopropylhexa-2,5-dienoyl-CoA + H2O | intracellular | 4.2.1.17 | PA14_19740 or PA14_25080 or PA14_40980 or PA14_41950 or PA14_42080 | -

Genes: PA14_20970, PA14_11810, PA14_38840, PA14_51050, PA14_64740, PA14_19740, PA14_25080, PA14_40980, PA14_41950, PA14_42080